One subsystem of Staphylococcus_epidermidis (RamanLab/Metabolic-Modelling-of-the-ISS-Microbiome), a genome-scale metabolic model of Staphylococcus epidermidis: 15 reactions and 12 genes.
The model file names no subsystems; reactions are grouped by the subsystem or pathway that their identifiers have in BiGG, VMH, KEGG or MetaCyc, so a group may be only a fragment of its pathway.

reaction | equation | compartment | EC | gene rule | PMID
5,6,7,8-tetrahydrobiopterin:NAD+ oxidoreductase | NADH + H+ + Dihydrobiopterin <=> NAD + Tetrahydrobiopterin | cytosol | 1.5.1.34, 1.6.99.7 | SE1966 and SE2073 | -
5,6,7,8-tetrahydrobiopterin:NADP+ oxidoreductase | NADPH + H+ + Dihydrobiopterin <=> NADP + Tetrahydrobiopterin | cytosol | 1.5.1.34 | SE1966 and SE2073 | -
chorismate:L-glutamine aminotransferase | L-Glutamine + Chorismate <=> L-Glutamate + ADC | cytosol | 2.6.1.85 | SE0488 or SE1049 or SE0489 | -
7,8-dihydropteroate:L-glutamate ligase (ADP-forming) | ATP + L-Glutamate + Dihydropteroate => ADP + Phosphate + H+ + Dihydrofolate | cytosol | 6.3.2.12, 6.3.2.17 | SE1338 | -
Tetrahydrofolate:L-glutamate gamma-ligase (ADP-forming) | ATP + L-Glutamate + Tetrahydrofolate => ADP + Phosphate + H+ + THF-L-glutamate | cytosol | 6.3.2.17 | SE1338 | -
4-amino-4-deoxychorismate pyruvate-lyase | ADC => Pyruvate + H+ + ABEE | cytosol | 4.1.3.38 | SE0490 | -
2-amino-4-hydroxy-6-hydroxymethyl-7,8-dihydropteridine-diphosphate:4-aminobenzoate 2-amino-4-hydroxydihydropteridine-6-methenyltransferase | ABEE + 2-Amino-4-hydroxy-6-hydroxymethyl-7-8-dihydropteridinediphosphate => PPi + H+ + Dihydropteroate | cytosol | 2.5.1.15 | SE2269 | -
2-amino-4-hydroxy-6-hydroxymethyl-7,8-dihydropteridine:4-aminobenzoate 2-amino-4-hydroxydihydropteridine-6-methenyltransferase | ABEE + 6-hydroxymethyl dihydropterin <=> H2O + Dihydropteroate | cytosol | 2.5.1.15 | SE2269 | -
GTP 8,9-hydrolase | H2O + GTP => Formamidopyrimidine nucleoside triphosphate | cytosol | 3.5.4.16 | SE0337 | -
formamidopyrimidine nucleoside triphosphate amidohydrolase | H2O + Formamidopyrimidine nucleoside triphosphate <=> Formate + H+ + 2,5-Diaminopyrimidine nucleoside triphosphate | cytosol | 3.5.4.16 | SE0337 | -
2,5-Diaminopyrimidine nucleoside triphosphate mutase | 2,5-Diaminopyrimidine nucleoside triphosphate <=> 2,5-Diamino-6-(5'-triphosphoryl-3',4'-trihydroxy-2'-oxopentyl)- amino-4-oxopyrimidine | cytosol | 3.5.4.16 | SE0337 | -
2-Amino-4-hydroxy-6-(erythro-1,2,3-trihydroxypropyl) dihydropteridine triphosphate hydrolase | 2,5-Diamino-6-(5'-triphosphoryl-3',4'-trihydroxy-2'-oxopentyl)- amino-4-oxopyrimidine => H2O + 7,8-Dihydroneopterin 3'-triphosphate | cytosol | 3.5.4.16 | SE0337 | -
2-Amino-4-hydroxy-6-(erythro-1,2,3-trihydroxypropyl) dihydropteridine triphosphate phosphohydrolase (alkaline optimum) | 3 H2O + 7,8-Dihydroneopterin 3'-triphosphate => 3 Phosphate + 3 H+ + Dihydroneopterin | cytosol | 3.1.3.1 | SE2197 | -
2-amino-4-hydroxy-6-(D-erythro-1,2,3-trihydroxypropyl)-7,8-dihydropteridine glycolaldehyde-lyase | Dihydroneopterin <=> Glycolaldehyde + 6-hydroxymethyl dihydropterin | cytosol | 4.1.2.25 | SE2268 | -
ATP:2-amino-4-hydroxy-6-hydroxymethyl-7,8-dihydropteridine 6'-pyrophosphotransferase | ATP + 6-hydroxymethyl dihydropterin <=> AMP + H+ + 2-Amino-4-hydroxy-6-hydroxymethyl-7-8-dihydropteridinediphosphate | cytosol | 2.7.6.3 | SE2267 | -

Subsystem: Folate biosynthesis